Pathway: Carbon fixation in photosynthetic organisms - Agrobacterium tumefaciens Ach5
KEGG pathway atf00710
Organism: Agrobacterium tumefaciens Ach5 (Prokaryotes > Bacteria > Alphaproteobacteria > Agrobacterium)
Projected from a reference pathway through KEGG orthologs, so not all of it need apply to this organism.
Class: Metabolism > Energy metabolism

CAM (Crassulacean acid metabolism), light (module M00169, complete in this genome):
1) (S)-Malate <=> Pyruvate + CO2. (S)-Malate + NADP+ <=> Pyruvate + CO2 + NADPH + H+ (R00216, EC 1.1.1.40). Catalysed by malate dehydrogenase (oxaloacetate-decarboxylating)(NADP+): Ach5_15800, maeB (Ach5_32080).
2) Pyruvate => Phosphoenolpyruvate. ATP + Pyruvate + Orthophosphate <=> AMP + Phosphoenolpyruvate + Diphosphate (R00206, EC 2.7.9.1). Catalysed by pyruvate, orthophosphate dikinase: ppdK (Ach5_07220).

Reductive pentose phosphate cycle (Calvin cycle) (module M00165, partly present):
1) CO2 + D-Ribulose 1,5-bisphosphate => 3-Phospho-D-glycerate. Reaction R00024. No gene is listed for this step.
2) 3-Phospho-D-glycerate => 3-Phospho-D-glyceroyl phosphate. ATP + 3-Phospho-D-glycerate <=> ADP + 3-Phospho-D-glyceroyl phosphate (R01512, EC 2.7.2.3). Catalysed by phosphoglycerate kinase: pgk (Ach5_35290).
3) 3-Phospho-D-glyceroyl phosphate => D-Glyceraldehyde 3-phosphate. D-Glyceraldehyde 3-phosphate + Orthophosphate + NAD+ <=> 3-Phospho-D-glyceroyl phosphate + NADH + H+ (R01061, EC 1.2.1.12). Catalysed by glyceraldehyde 3-phosphate dehydrogenase (phosphorylating): gapA (Ach5_35260).
4) D-Glyceraldehyde 3-phosphate <=> Glycerone phosphate (R01015, EC 5.3.1.1). Catalysed by triosephosphate isomerase (TIM): tpiA (Ach5_15520).
5) D-Glyceraldehyde 3-phosphate + Glycerone phosphate => D-Fructose 1,6-bisphosphate. D-Fructose 1,6-bisphosphate <=> Glycerone phosphate + D-Glyceraldehyde 3-phosphate (R01068, EC 4.1.2.13). Catalysed by fructose-bisphosphate aldolase, class I: Ach5_35300.
6) D-Fructose 1,6-bisphosphate => D-Fructose 6-phosphate. Reaction R00762. No gene is listed for this step.
7) D-Fructose 6-phosphate + D-Glyceraldehyde 3-phosphate <=> D-Erythrose 4-phosphate + D-Xylulose 5-phosphate (R01067, EC 2.2.1.1). Catalysed by transketolase: tktA (Ach5_35250).
8) D-Erythrose 4-phosphate + Glycerone phosphate => Sedoheptulose 1,7-bisphosphate. Sedoheptulose 1,7-bisphosphate <=> Glycerone phosphate + D-Erythrose 4-phosphate (R01829, EC 4.1.2.13). Catalysed by fructose-bisphosphate aldolase, class I: Ach5_35300.
9) From the product of step 7: D-Erythrose 4-phosphate + D-Fructose 6-phosphate => Sedoheptulose 7-phosphate + D-Glyceraldehyde 3-phosphate. Sedoheptulose 7-phosphate + D-Glyceraldehyde 3-phosphate <=> D-Erythrose 4-phosphate + D-Fructose 6-phosphate (R08575, EC 2.2.1.2). Catalysed by transaldolase: talB (Ach5_41620).
10) From the product of step 8: Sedoheptulose 1,7-bisphosphate => Sedoheptulose 7-phosphate. Reaction R01845. No gene is listed for this step.
11) Sedoheptulose 7-phosphate + D-Glyceraldehyde 3-phosphate <=> D-Ribose 5-phosphate + D-Xylulose 5-phosphate (R01641, EC 2.2.1.1). Catalysed by transketolase: tktA.
12) D-Ribose 5-phosphate <=> D-Ribulose 5-phosphate (R01056, EC 5.3.1.6). Catalysed by ribose 5-phosphate isomerase A: rpiA (Ach5_15450).
13) From the product of step 11: D-Xylulose 5-phosphate => D-Ribulose 5-phosphate. D-Ribulose 5-phosphate <=> D-Xylulose 5-phosphate (R01529, EC 5.1.3.1). Catalysed by ribulose-phosphate 3-epimerase: rpe (Ach5_17580).
14) D-Ribulose 5-phosphate => D-Ribulose 1,5-bisphosphate. Reaction R01523. No gene is listed for this step.

Further reactions:
  Oxaloacetate => (S)-Malate. (S)-Malate + NAD+ <=> Oxaloacetate + NADH + H+ (R00342, EC 1.1.1.37). Catalysed by malate dehydrogenase: mdh (Ach5_25240).
  Oxaloacetate => Phosphoenolpyruvate. ATP + Oxaloacetate <=> ADP + Phosphoenolpyruvate + CO2 (R00341, EC 4.1.1.49). Catalysed by phosphoenolpyruvate carboxykinase (ATP): pckA (Ach5_00340).

Modules complete in this genome:
  CAM (Crassulacean acid metabolism), light (M00169)
